Thiamine metabolism in Latilactobacillus sakei subsp. sakei 23K
Subsystem of Lactobacillus sakei subsp. sakei 23K (Tjmoutinho/Lactobacillus), a genome-scale metabolic model of Latilactobacillus sakei subsp. sakei 23K. It holds 7 reactions and 8 genes.
The model file names no subsystems; reactions are grouped by the subsystem or pathway that their identifiers have in BiGG, VMH, KEGG or MetaCyc, so a group may be only a fragment of its pathway.

1. ATP:thiamine diphosphotransferase (rxn00440_c), EC 2.7.6.2
   ATP + Thiamin <-> AMP + TPP + H+  (cytosol)
   Genes: 314315_._12_._peg_._673

2. ATP:thiamin-phosphate phosphotransferase (rxn00438_c), EC 2.7.4.16
   ATP + H+ + Thiamine phosphate <-> ADP + TPP  (cytosol)
   Genes: 314315_._12_._peg_._878

3. Thiamin hydrolase (rxn01537_c), EC 3.5.99.2
   H2O + Thiamin -> H+ + Toxopyrimidine + 4-Methyl-5--2-hydroxyethyl-thiazole  (cytosol)
   Genes: 314315_._12_._peg_._1064 or 314315_._12_._peg_._409

4. ATP:4-amino-5-hydroxymethyl-2-methylpyrimidine 5-phosphotransferase (rxn02484_c), EC 2.7.1.49
   ATP + Toxopyrimidine <-> ADP + H+ + 4-Amino-5-phosphomethyl-2-methylpyrimidine  (cytosol)
   Genes: 314315_._12_._peg_._56 or 314315_._12_._peg_._950

5. ATP:4-amino-2-methyl-5-phosphomethylpyrimidine phosphotransferase (rxn03108_c), EC 2.7.4.7
   ATP + H+ + 4-Amino-5-phosphomethyl-2-methylpyrimidine <-> ADP + 4-Amino-2-methyl-5-diphosphomethylpyrimidine  (cytosol)
   Genes: 314315_._12_._peg_._56 or 314315_._12_._peg_._950

6. 2-methyl-4-amino-5-hydroxymethylpyrimidine-diphosphate:4-methyl-5-(2-phosphoethyl)-thiazole 2-methyl-4-aminopyridine-5-methenyltransferase (rxn02305_c), EC 2.5.1.3
   4-Methyl-5--2-phosphoethyl-thiazole + 4-Amino-2-methyl-5-diphosphomethylpyrimidine <-> PPi + Thiamine phosphate  (cytosol)
   Genes: 314315_._12_._peg_._55

7. ATP:4-methyl-5-(2-hydroxyethyl)-thiazole 2-phosphotransferase (rxn03075_c), EC 2.7.1.50
   ATP + 4-Methyl-5--2-hydroxyethyl-thiazole <-> ADP + H+ + 4-Methyl-5--2-phosphoethyl-thiazole  (cytosol)
   Genes: 314315_._12_._peg_._57

Genes: 314315_._12_._peg_._55, 314315_._12_._peg_._56, 314315_._12_._peg_._950, 314315_._12_._peg_._673, 314315_._12_._peg_._1064, 314315_._12_._peg_._409, 314315_._12_._peg_._57, 314315_._12_._peg_._878